THR transport in Acinetobacter baumannii AYE
Subsystem of abamodel (karthik1290/Metrec), a genome-scale metabolic model of Acinetobacter baumannii AYE. It holds 3 reactions.

- ATP -> Orthophosphate + ADP + L-Threonine in the cytoplasm or cytosol. R857, no gene assigned.
- External proton + L-Threonine <-> in the cytoplasm or cytosol. R856, no gene assigned.
- External proton -> L-Threonine in the cytoplasm or cytosol. R858, no gene assigned.